Metabolic pathways - Cryptococcus neoformans var. grubii H99 (part 4 of 4)
KEGG pathway cng01100
Organism: Cryptococcus neoformans var. grubii H99 (Eukaryotes > Fungi > Basidiomycetes > Tremellomycetes)
Derived from the reference map by orthology, which does not show that the pathway is active here.
Only part of this genome's gene assignments is listed here.

## Further reactions
  O-Phospho-L-serine <=> L-Cysteine. O-Phospho-L-serine + Hydrogen sulfide <=> L-Cysteine + Orthophosphate (R07274, EC 2.5.1.47). Catalysed by cysteine synthase: CNAG_05028, CNAG_05611.
  Tryptamine <=> Indole-3-acetaldehyde. Tryptamine + H2O + Oxygen <=> Indole-3-acetaldehyde + Ammonia + Hydrogen peroxide (R02173, EC 1.4.3.4). Catalysed by monoamine oxidase: CNAG_05027.
  dTMP <=> dTDP. dTDP + H2O <=> dTMP + Orthophosphate (R02092, EC 3.6.1.5). Catalysed by Golgi apyrase: CNAG_07692.
  dTDP <=> dTTP. dTTP + H2O <=> dTDP + Orthophosphate (R02095, EC 3.6.1.5). Catalysed by Golgi apyrase: CNAG_07692.
  Thymidine <=> dTMP. dTMP + H2O <=> Thymidine + Orthophosphate (R01569, EC 3.1.3.5, 3.1.3.89). Catalysed by 5'-nucleotidase: CNAG_06617; 5'-deoxynucleotidase: CNAG_01351.
  Urea <=> Urea-1-carboxylate. ATP + Urea + HCO3- <=> ADP + Orthophosphate + Urea-1-carboxylate (R00774, EC 6.3.4.6). Catalysed by urea/guanidine carboxylase: CNAG_07944.
  Urea <=> HCO3-. Urea + 2 H2O <=> HCO3- + 2 Ammonia (R13420, EC 3.5.1.5). Catalysed by urease: CNAG_05540.
  Maltose <=> D-Glucose. Maltose + H2O <=> 2 D-Glucose (R00028, EC 3.2.1.20). Catalysed by alpha-glucosidase: CNAG_05471, CNAG_06260.
  Naringenin <=> Naringenin 7-O-beta-D-glucoside. Naringenin 7-O-beta-D-glucoside + H2O <=> Naringenin + beta-D-Glucose (R13081, EC 3.2.1.21). Catalysed by beta-glucosidase: CNAG_05369, CNAG_06931, CNAG_06936, CNAG_06985, CNAG_07600, CNAG_07707.
  Tyramine <=> 4-Hydroxyphenylacetaldehyde. Tyramine + H2O + Oxygen <=> 4-Hydroxyphenylacetaldehyde + Ammonia + Hydrogen peroxide (R02382, EC 1.4.3.21, 1.4.3.4). Catalysed by monoamine oxidase: CNAG_05027; primary-amine oxidase: CNAG_05114.
  1,3-Diaminopropane <=> 3-Aminopropanal. 1,3-Diaminopropane + Oxygen + H2O <=> 3-Aminopropanal + Ammonia + Hydrogen peroxide (R03139, EC 1.4.3.21). Catalysed by primary-amine oxidase: CNAG_05114.
  (S)-4-Hydroxymandelonitrile <=> Dhurrin. Dhurrin + H2O <=> (S)-4-Hydroxymandelonitrile + beta-D-Glucose (R10035, EC 3.2.1.21). Catalysed by beta-glucosidase: CNAG_02588; beta-glucosidase: CNAG_05369, CNAG_06931, CNAG_06936, CNAG_06985, CNAG_07600, CNAG_07707.
  Sphinganine <=> Sphinganine 1-phosphate. ATP + Sphinganine <=> ADP + Sphinganine 1-phosphate (R02976, EC 2.7.1.91). Catalysed by sphingosine kinase: CNAG_01165.
  Sphinganine 1-phosphate <=> Ethanolamine phosphate. Sphinganine 1-phosphate <=> Ethanolamine phosphate + Hexadecanal (R02464, EC 4.1.2.27). Catalysed by sphinganine-1-phosphate aldolase: CNAG_05389.
  Sphinganine <=> Dihydroceramide. Dihydroceramide + H2O <=> Fatty acid + Sphinganine (R06518, EC 3.5.1.23). Catalysed by dihydroceramidase: CNAG_01044.
  Dihydroceramide <=> Phytoceramide. Dihydroceramide + 2 Ferrocytochrome b5 + Oxygen + 2 H+ <=> Phytoceramide + 2 Ferricytochrome b5 + H2O (R06526, EC 1.14.18.5). Catalysed by sphinganine C4-monooxygenase: CNAG_03834.
  Sphinganine <=> Sphinganine 1-phosphate. Sphinganine 1-phosphate + H2O <=> Sphinganine + Orthophosphate (R06520, EC 3.1.3.4, 3.1.3.-). Catalysed by dihydrosphingosine 1-phosphate phosphatase: CNAG_05692.
  Sphinganine <=> Phytosphingosine. Sphinganine + 2 Ferrocytochrome b5 + Oxygen + 2 H+ <=> Phytosphingosine + 2 Ferricytochrome b5 + H2O (R06525, EC 1.14.18.5). Catalysed by sphinganine C4-monooxygenase: CNAG_03834.
  Phytosphingosine <=> Phytoceramide. C26-CoA + Phytosphingosine <=> CoA + Phytoceramide (R06527, EC 2.3.1.297). Catalysed by very-long-chain ceramide synthase: CNAG_02086, CNAG_02087, CNAG_06717.
  N-Acylsphingosine <=> Sphingomyelin. Sphingomyelin + H2O <=> N-Acylsphingosine + Choline phosphate (R02541, EC 3.1.4.12). Catalysed by sphingomyelin phosphodiesterase: CNAG_06251; sphingomyelin phosphodiesterase 2: CNAG_00554.
  Dopamine <=> 3,4-Dihydroxyphenylacetaldehyde. Dopamine + H2O + Oxygen <=> 3,4-Dihydroxyphenylacetaldehyde + Ammonia + Hydrogen peroxide (R04300, EC 1.4.3.21, 1.4.3.4). Catalysed by monoamine oxidase: CNAG_05027; primary-amine oxidase: CNAG_05114.
  3-Methoxytyramine <=> 3-Methoxy-4-hydroxyphenylacetaldehyde. 3-Methoxytyramine + H2O + Oxygen <=> 3-Methoxy-4-hydroxyphenylacetaldehyde + Hydrogen peroxide + Ammonia (R04890, EC 1.4.3.4). Catalysed by monoamine oxidase: CNAG_05027.
  5-Oxoproline <=> L-Glutamate. ATP + 5-Oxoproline + 2 H2O <=> ADP + Orthophosphate + L-Glutamate (R00251, EC 3.5.2.9). Catalysed by 5-oxoprolinase (ATP-hydrolysing): CNAG_01764, CNAG_02464, CNAG_06872.
  Propanoate <=> Propanoyl-CoA. ATP + Propanoate + CoA <=> AMP + Diphosphate + Propanoyl-CoA (R00925, EC 6.2.1.1). Catalysed by acetyl-CoA synthetase: CNAG_00797.
  Propanoate <=> Propanoyl phosphate. ATP + Propanoate <=> ADP + Propanoyl phosphate (R01353, EC 2.7.2.1). Catalysed by acetate kinase: CNAG_06432.
  D-Tagatose 6-phosphate <=> D-Tagatose 1,6-bisphosphate. D-Tagatose 6-phosphate + ATP <=> D-Tagatose 1,6-bisphosphate + ADP (R03236, EC 2.7.1.11). Catalysed by 6-phosphofructokinase 1: CNAG_04676.
  D-Tagatose 6-phosphate <=> D-Tagatose 1,6-bisphosphate. CTP + D-Tagatose 6-phosphate <=> CDP + D-Tagatose 1,6-bisphosphate (R03237, EC 2.7.1.11). Catalysed by 6-phosphofructokinase 1: CNAG_04676.
  D-Tagatose 6-phosphate <=> D-Tagatose 1,6-bisphosphate. UTP + D-Tagatose 6-phosphate <=> UDP + D-Tagatose 1,6-bisphosphate (R03238, EC 2.7.1.11). Catalysed by 6-phosphofructokinase 1: CNAG_04676.
  D-Tagatose 6-phosphate <=> D-Tagatose 1,6-bisphosphate. ITP + D-Tagatose 6-phosphate <=> IDP + D-Tagatose 1,6-bisphosphate (R03239, EC 2.7.1.11). Catalysed by 6-phosphofructokinase 1: CNAG_04676.
  Glycerone <=> Glycerol. Glycerol + NADP+ <=> Glycerone + NADPH + H+ (R01039, EC 1.1.1.156). Catalysed by glycerol 2-dehydrogenase (NADP+): CNAG_01257, CNAG_02478.
  4-Aminobutyraldehyde <=> 4-Aminobutanoate. 4-Aminobutyraldehyde + NADP+ + H2O <=> 4-Aminobutanoate + NADPH + H+ (R01986, EC 1.2.1.3). Catalysed by aldehyde dehydrogenase (NAD+): CNAG_01078, CNAG_05113, CNAG_06010, CNAG_06018, CNAG_06628; aldehyde dehydrogenase family 7 member A1: CNAG_00735.
  4-Aminobutyraldehyde <=> 4-Aminobutanoate. 4-Aminobutyraldehyde + NAD+ + H2O <=> 4-Aminobutanoate + NADH + H+ (R02549, EC 1.2.1.3). Catalysed by aldehyde dehydrogenase (NAD+): CNAG_01078, CNAG_05113, CNAG_06010, CNAG_06018, CNAG_06628; aldehyde dehydrogenase family 7 member A1: CNAG_00735.
  N-Methylputrescine <=> 1-Methylpyrrolinium. N-Methylputrescine + Oxygen + H+ <=> 1-Methylpyrrolinium + Hydrogen peroxide + Ammonia (R04027, EC 1.4.3.21). Catalysed by primary-amine oxidase: CNAG_05114.
  5-Hydroxy-L-tryptophan <=> 5-Hydroxyindolepyruvate. 5-Hydroxy-L-tryptophan + 2-Oxoglutarate <=> 5-Hydroxyindolepyruvate + L-Glutamate (R02700, EC 2.6.1.27). Catalysed by tryptophan aminotransferase: CNAG_05820.
  L-Noradrenaline <=> 3,4-Dihydroxymandelaldehyde. L-Noradrenaline + H2O + Oxygen <=> 3,4-Dihydroxymandelaldehyde + Ammonia + Hydrogen peroxide (R02532, EC 1.4.3.4). Catalysed by monoamine oxidase: CNAG_05027.
  3,4-Dihydroxymandelaldehyde <=> L-Adrenaline. L-Adrenaline + H2O + Oxygen <=> 3,4-Dihydroxymandelaldehyde + Methylamine + Hydrogen peroxide (R02919, EC 1.4.3.4). Catalysed by monoamine oxidase: CNAG_05027.
  L-Metanephrine <=> 3-Methoxy-4-hydroxyphenylglycolaldehyde. L-Metanephrine + H2O + Oxygen <=> 3-Methoxy-4-hydroxyphenylglycolaldehyde + Hydrogen peroxide + Methylamine (R04894, EC 1.4.3.4). Catalysed by monoamine oxidase: CNAG_05027.
  L-Normetanephrine <=> 3-Methoxy-4-hydroxyphenylglycolaldehyde. L-Normetanephrine + H2O + Oxygen <=> 3-Methoxy-4-hydroxyphenylglycolaldehyde + Ammonia + Hydrogen peroxide (R04893, EC 1.4.3.4). Catalysed by monoamine oxidase: CNAG_05027.
  Creatinine <=> N-Methylhydantoin. Creatinine + H2O <=> N-Methylhydantoin + Ammonia (R02922, EC 3.5.4.21). Catalysed by cytosine/creatinine deaminase: CNAG_00613.
  3'-Phosphoadenylyl sulfate <=> Adenylyl sulfate. 3'-Phosphoadenylyl sulfate + H2O <=> Adenylyl sulfate + Orthophosphate (R00508, EC 3.1.3.7). Catalysed by 3'(2'), 5'-bisphosphate nucleotidase: CNAG_07354.
  Arabinan <=> L-Arabinose. Arabinan + H2O <=> Arabinan + L-Arabinose (R01762, EC 3.2.1.55). Catalysed by alpha-L-arabinofuranosidase: CNAG_05337.
  Raffinose <=> Melibiose. Raffinose + H2O <=> Melibiose + D-Fructose (R02410, EC 3.2.1.26). Catalysed by beta-fructofuranosidase: CNAG_06924.
  Stachyose <=> D-Gal alpha 1->6D-Gal alpha 1->6D-Glucose. Stachyose + H2O <=> D-Gal alpha 1->6D-Gal alpha 1->6D-Glucose + D-Fructose (R03635, EC 3.2.1.26). Catalysed by beta-fructofuranosidase: CNAG_06924.
  sn-Glycerol 3-phosphate <=> Glycerol. ATP + Glycerol <=> ADP + sn-Glycerol 3-phosphate (R00847, EC 2.7.1.30). Catalysed by glycerol kinase: CNAG_01155.
  2-Acetyl-1-alkyl-sn-glycero-3-phosphocholine <=> 1-Organyl-2-lyso-sn-glycero-3-phosphocholine. Acetyl-CoA + 1-Organyl-2-lyso-sn-glycero-3-phosphocholine <=> CoA + 2-Acetyl-1-alkyl-sn-glycero-3-phosphocholine (R03437, EC 2.3.1.67). Catalysed by lysophospholipid acyltransferase: CNAG_00365.
  2-Acetyl-1-alkyl-sn-glycero-3-phosphocholine <=> 1-Organyl-2-lyso-sn-glycero-3-phosphocholine. 2-Acetyl-1-alkyl-sn-glycero-3-phosphocholine + H2O <=> 1-Organyl-2-lyso-sn-glycero-3-phosphocholine + Acetate (R04452, EC 3.1.1.47). Catalysed by platelet-activating factor acetylhydrolase: CNAG_03493; platelet-activating factor acetylhydrolase IB subunit alpha: CNAG_07440.
  1,2-Diacyl-sn-glycerol <=> Triacylglycerol. Phospholipid + 1,2-Diacyl-sn-glycerol <=> Lysophospholipid + Triacylglycerol (R05333, EC 2.3.1.158). Catalysed by phospholipid:diacylglycerol acyltransferase: CNAG_05152.
  N-Acetyl-D-glucosamine 6-phosphate <=> D-Glucosamine 6-phosphate. N-Acetyl-D-glucosamine 6-phosphate + H2O <=> D-Glucosamine 6-phosphate + Acetate (R02059, EC 3.5.1.25). Catalysed by N-acetylglucosamine-6-phosphate deacetylase: CNAG_06190.
  cis-4-Hydroxy-D-proline <=> 1-Pyrroline-4-hydroxy-2-carboxylate. cis-4-Hydroxy-D-proline + Oxygen <=> 1-Pyrroline-4-hydroxy-2-carboxylate + Hydrogen peroxide (R04221, EC 1.4.3.3). Catalysed by D-amino-acid oxidase: CNAG_02532, CNAG_03562, CNAG_05802.
  3-(Methylthio)propanoate <=> 1,2-Dihydroxy-5-(methylthio)pent-1-en-3-one. 1,2-Dihydroxy-5-(methylthio)pent-1-en-3-one + Oxygen <=> 3-(Methylthio)propanoate + Formate + CO (R07363, EC 1.13.11.53). Catalysed by 1,2-dihydroxy-3-keto-5-methylthiopentene dioxygenase: CNAG_05273.
  Phytic acid <=> 1-Diphosinositol pentakisphosphate. ATP + Phytic acid <=> ADP + 1-Diphosinositol pentakisphosphate (R05799, EC 2.7.4.24). Catalysed by inositol-hexakisphosphate/diphosphoinositol-pentakisphosphate 1-kinase: CNAG_02161.
  5-PP-InsP5 <=> 1D-myo-Inositol 1,5-bis(diphosphate) 2,3,4,6-tetrakisphosphate. ATP + 5-PP-InsP5 <=> ADP + 1D-myo-Inositol 1,5-bis(diphosphate) 2,3,4,6-tetrakisphosphate (R08964, EC 2.7.4.24). Catalysed by inositol-hexakisphosphate/diphosphoinositol-pentakisphosphate 1-kinase: CNAG_02161.
  1-Acylglycerol <=> 1,2-Diacyl-sn-glycerol. Acyl-CoA + 1-Acylglycerol <=> CoA + 1,2-Diacyl-sn-glycerol (R03755, EC 2.3.1.22). Catalysed by 2-acylglycerol O-acyltransferase 2: CNAG_05921.
  1-Acylglycerol <=> 1,2-Diacyl-sn-glycerol. 2,3-Dehydroacyl-CoA + 1-Acylglycerol <=> CoA + 1,2-Diacyl-sn-glycerol (R03756, EC 2.3.1.22). Catalysed by 2-acylglycerol O-acyltransferase 2: CNAG_05921.
  Globotriaosylceramide <=> Globoside. H2O + Globoside <=> N-Acetyl-D-galactosamine + Globotriaosylceramide (R05963, EC 3.2.1.52). Catalysed by hexosaminidase: CNAG_06659.
  GM3 <=> GM2. GM2 + H2O <=> GM3 + N-Acetyl-D-galactosamine (R06004, EC 3.2.1.52). Catalysed by hexosaminidase: CNAG_06659.
  CDP-diacylglycerol + Phosphatidylglycerol <=> Cardiolipin. Phosphatidylglycerol + CDP-diacylglycerol <=> Cardiolipin + CMP (R02030, EC 2.7.8.41). Catalysed by cardiolipin synthase (CMP-forming): CNAG_06120.
  D-Glucose 6-phosphate <=> D-Glucose. ATP + D-Glucose <=> ADP + D-Glucose 6-phosphate (R00299, EC 2.7.1.1). Catalysed by hexokinase: CNAG_03769.
  D-Ornithine <=> 5-Amino-2-oxopentanoic acid. D-Ornithine + H2O + Oxygen <=> 5-Amino-2-oxopentanoic acid + Ammonia + Hydrogen peroxide (R02457, EC 1.4.3.3). Catalysed by D-amino-acid oxidase: CNAG_02532, CNAG_03562, CNAG_05802.
  Lactosylceramide sulfate <=> Gangliotriaosylceramide-II3 sulfate. Gangliotriaosylceramide-II3 sulfate + H2O <=> Lactosylceramide sulfate + N-Acetyl-D-galactosamine (R12963, EC 3.2.1.52). Catalysed by hexosaminidase: CNAG_06659.
  Glutathione <=> Cys-Gly. Glutathione + H2O <=> Cys-Gly + L-Glutamate (R00494, EC 3.4.19.13). Catalysed by gamma-glutamyltranspeptidase / glutathione hydrolase: CNAG_02888, CNAG_03128; gamma-glutamyltranspeptidase / glutathione hydrolase / leukotriene-C4 hydrolase: CNAG_01026.
  Cys-Gly <=> Glycine + L-Cysteine. Cys-Gly + H2O <=> L-Cysteine + Glycine (R00899, EC 3.4.13.-). Catalysed by Cys-Gly metallodipeptidase DUG1: CNAG_00176.
  Glutathione <=> (5-L-Glutamyl)-L-amino acid. Glutathione + L-Amino acid <=> Cys-Gly + (5-L-Glutamyl)-L-amino acid (R01262, EC 2.3.2.2). Catalysed by gamma-glutamyltranspeptidase / glutathione hydrolase: CNAG_02888, CNAG_03128; gamma-glutamyltranspeptidase / glutathione hydrolase / leukotriene-C4 hydrolase: CNAG_01026.
  Glutathione <=> R-S-Glutathione. RX + Glutathione <=> Halide + R-S-Glutathione (R03522, EC 2.5.1.18). Catalysed by glutathione S-transferase: CNAG_00921, CNAG_01874, CNAG_04110, CNAG_06238.
  R-S-Glutathione <=> R-S-Cysteinylglycine. R-S-Glutathione + H2O <=> R-S-Cysteinylglycine + L-Glutamate (R03916, EC 2.3.2.2). Catalysed by gamma-glutamyltranspeptidase / glutathione hydrolase: CNAG_02888, CNAG_03128; gamma-glutamyltranspeptidase / glutathione hydrolase / leukotriene-C4 hydrolase: CNAG_01026.
  R-S-Cysteinylglycine <=> S-Substituted L-cysteine. R-S-Cysteinylglycine + H2O <=> S-Substituted L-cysteine + Glycine (R04951, EC 3.4.13.-). Catalysed by Cys-Gly metallodipeptidase DUG1: CNAG_00176.
  Glutathione disulfide <=> Glutathione. 2 Glutathione + NADP+ <=> Glutathione disulfide + NADPH + H+ (R00115, EC 1.8.1.7). Catalysed by glutathione reductase (NADPH): CNAG_02399.
  Glutathione <=> 5-Oxoproline + Cys-Gly. Glutathione <=> Cys-Gly + 5-Oxoproline (R11861, EC 4.3.2.7). Catalysed by glutathione-specific gamma-glutamylcyclotransferase: CNAG_01501.
  Glutathione disulfide <=> Glutathione. 2 Glutathione + ROOH <=> Glutathione disulfide + H2O + ROH (R12578, EC 1.11.1.27). Catalysed by glutaredoxin/glutathione-dependent peroxiredoxin: CNAG_06917.
  Dolichyl diphosphate <=> Dolichyl phosphate. Dolichyl diphosphate + H2O <=> Dolichyl phosphate + Orthophosphate (R01004, EC 3.6.1.43). Catalysed by dolichyldiphosphatase: CNAG_03014.
  Pyridoxal <=> Pyridoxal phosphate. Pyridoxal phosphate + H2O <=> Pyridoxal + Orthophosphate (R00173, EC 3.1.3.74). Catalysed by pyridoxal phosphate phosphatase PHOSPHO2: CNAG_04236.
  P1,P3-Bis(5'-adenosyl) triphosphate <=> ADP. P1,P3-Bis(5'-adenosyl) triphosphate + H2O <=> ADP + AMP (R00187, EC 3.6.1.29). Catalysed by bis(5'-adenosyl)-triphosphatase: CNAG_05545.
  4-Hydroxy-2-oxoglutarate <=> Glyoxylate. 4-Hydroxy-2-oxoglutarate <=> Pyruvate + Glyoxylate (R00470, EC 4.1.3.16). Catalysed by 4-hydroxy-2-oxoglutarate aldolase: CNAG_02781.
  Nitrile <=> Ammonia. Nitrile + 2 H2O <=> Carboxylate + Ammonia (R00540, EC 3.5.5.1). Catalysed by nitrilase: CNAG_00507.
  ITP <=> IDP. ITP + H2O <=> IDP + Orthophosphate (R00719, EC 3.6.1.5). Catalysed by Golgi apyrase: CNAG_07692.
  IDP <=> IMP. IDP + H2O <=> IMP + Orthophosphate (R00961, EC 3.6.1.5). Catalysed by Golgi apyrase: CNAG_07692.
  ITP <=> IDP. ATP + IDP <=> ADP + ITP (R00722, EC 2.7.4.6). Catalysed by nucleoside-diphosphate kinase: CNAG_02285, CNAG_04577.
  Ethanol <=> Acetaldehyde. Ethanol + NADP+ <=> Acetaldehyde + NADPH + H+ (R00746, EC 1.1.1.2). Catalysed by alcohol dehydrogenase (NADP+): CNAG_01955, CNAG_02903.
  5-Methylcytosine <=> Thymine. 5-Methylcytosine + H2O <=> Thymine + Ammonia (R01411, EC 3.5.4.1). Catalysed by cytosine/creatinine deaminase: CNAG_00613.
  Deoxycytidine <=> dCMP. dCMP + H2O <=> Deoxycytidine + Orthophosphate (R01664, EC 3.1.3.5, 3.1.3.89). Catalysed by 5'-nucleotidase: CNAG_06617; 5'-deoxynucleotidase: CNAG_01351.
  O-Acetyl-L-homoserine <=> L-Homoserine. Acetyl-CoA + L-Homoserine <=> CoA + O-Acetyl-L-homoserine (R01776, EC 2.3.1.31). Catalysed by homoserine O-acetyltransferase/O-succinyltransferase: CNAG_05122.
  D-Glucosamine <=> D-Glucosamine 6-phosphate. ATP + D-Glucosamine <=> ADP + D-Glucosamine 6-phosphate (R01961, EC 2.7.1.1). Catalysed by hexokinase: CNAG_03769.
  O-Acetyl-L-homoserine <=> L-Homocysteine. O-Acetyl-L-homoserine + Thiosulfate + Thioredoxin + H+ <=> L-Homocysteine + Sulfite + Thioredoxin disulfide + Acetate (R02026). Catalysed by cystathionine gamma-synthase: CNAG_01609.
  Imidazole-4-acetaldehyde <=> Imidazole-4-acetate. Imidazole-4-acetaldehyde + NAD+ + H2O <=> Imidazole-4-acetate + NADH + H+ (R04065, EC 1.2.1.3). Catalysed by aldehyde dehydrogenase (NAD+): CNAG_01078, CNAG_05113, CNAG_06010, CNAG_06018, CNAG_06628; aldehyde dehydrogenase family 7 member A1: CNAG_00735.
  N-Methylhistamine <=> Methylimidazole acetaldehyde. N-Methylhistamine + H2O + Oxygen <=> Methylimidazole acetaldehyde + Ammonia + Hydrogen peroxide (R04674, EC 1.4.3.4). Catalysed by monoamine oxidase: CNAG_05027.
  Nicotinamide-beta-riboside <=> Nicotinamide D-ribonucleotide. Nicotinamide D-ribonucleotide + H2O <=> Nicotinamide-beta-riboside + Orthophosphate (R02323, EC 3.1.3.5). Catalysed by 5'-nucleotidase: CNAG_06617.
  Nicotinamide D-ribonucleotide <=> NAD+. ATP + Nicotinamide D-ribonucleotide <=> Diphosphate + NAD+ (R00137, EC 2.7.7.1, 2.7.7.18). Catalysed by nicotinamide mononucleotide adenylyltransferase: CNAG_07694; nicotinamide-nucleotide adenylyltransferase: CNAG_02425.
  Deoxycytidine <=> Deoxyuridine. Deoxycytidine + H2O <=> Deoxyuridine + Ammonia (R02485, EC 3.5.4.5). Catalysed by cytidine deaminase: CNAG_02881.
  Deoxyuridine <=> dUMP. dUMP + H2O <=> Deoxyuridine + Orthophosphate (R02102, EC 3.1.3.5, 3.1.3.89). Catalysed by 5'-nucleotidase: CNAG_06617; 5'-deoxynucleotidase: CNAG_01351.
  (R)-Lactaldehyde <=> Methylglyoxal. (R)-Lactaldehyde + NAD+ <=> Methylglyoxal + NADH + H+ (R02527, EC 1.1.1.79). Catalysed by glyoxylate/hydroxypyruvate reductase: CNAG_01777.
  5-Hydroxyindoleacetaldehyde <=> Serotonin. Serotonin + H2O + Oxygen <=> 5-Hydroxyindoleacetaldehyde + Ammonia + Hydrogen peroxide (R02908, EC 1.4.3.4). Catalysed by monoamine oxidase: CNAG_05027.
  O-Acetyl-L-homoserine <=> L-Cystathionine. O-Acetyl-L-homoserine + L-Cysteine <=> L-Cystathionine + Acetate (R03217, EC 2.5.1.48). Catalysed by cystathionine gamma-synthase: CNAG_01609.
  4-Trimethylammoniobutanal <=> 4-Trimethylammoniobutanoate. 4-Trimethylammoniobutanal + NAD+ + H2O <=> 4-Trimethylammoniobutanoate + NADH + H+ (R03283, EC 1.2.1.3). Catalysed by aldehyde dehydrogenase (NAD+): CNAG_01078, CNAG_05113, CNAG_06010, CNAG_06018, CNAG_06628; aldehyde dehydrogenase family 7 member A1: CNAG_00735.
  4-Trimethylammoniobutanoate <=> Carnitine. 4-Trimethylammoniobutanoate + 2-Oxoglutarate + Oxygen <=> Carnitine + Succinate + CO2 (R02397, EC 1.14.11.1). Catalysed by gamma-butyrobetaine dioxygenase: CNAG_00403.
  Pseudouridine <=> Pseudouridine 5'-phosphate. ATP + Pseudouridine <=> ADP + Pseudouridine 5'-phosphate (R03315, EC 2.7.1.83). Catalysed by pseudouridylate synthase / pseudouridine kinase: CNAG_05600.
  N6,N6,N6-Trimethyl-L-lysine <=> (3S)-3-Hydroxy-N6,N6,N6-trimethyl-L-lysine. N6,N6,N6-Trimethyl-L-lysine + 2-Oxoglutarate + Oxygen <=> (3S)-3-Hydroxy-N6,N6,N6-trimethyl-L-lysine + Succinate + CO2 (R03451, EC 1.14.11.8). Catalysed by trimethyllysine dioxygenase: CNAG_05675.
  2-Hydroxyglutarate <=> 2-Oxoglutarate. 2-Hydroxyglutarate + FAD <=> 2-Oxoglutarate + FADH2 (R03534, EC 1.1.99.2). Catalysed by 2-hydroxyglutarate dehydrogenase: CNAG_00692.
  Carbamate <=> Carbamoyl phosphate. ATP + Carbamate <=> ADP + Carbamoyl phosphate (R01395, EC 6.3.5.5). Catalysed by carbamoyl-phosphate synthase large subunit: CNAG_06112; carbamoyl-phosphate synthase small subunit: CNAG_00976; carbamoyl-phosphate synthase / aspartate carbamoyltransferase: CNAG_07373.
  Glutaminyl-tRNA <=> L-Glutamine. ATP + L-Glutamine + tRNA(Gln) <=> AMP + Diphosphate + Glutaminyl-tRNA (R03652, EC 6.1.1.18). Catalysed by glutaminyl-tRNA synthetase: CNAG_00084.
  Aminoacetone <=> Methylglyoxal. Aminoacetone + H2O + Oxygen <=> Methylglyoxal + Ammonia + Hydrogen peroxide (R02529, EC 1.4.3.21, 1.4.3.4). Catalysed by monoamine oxidase: CNAG_05027; primary-amine oxidase: CNAG_05114.
  Tryparedoxin <=> Tryparedoxin disulfide. 2'-Deoxyribonucleoside diphosphate + Tryparedoxin disulfide + H2O <=> Ribonucleoside diphosphate + Tryparedoxin (R08363, EC 1.17.4.1). Catalysed by ribonucleoside-diphosphate reductase subunit M1: CNAG_02208; ribonucleoside-diphosphate reductase subunit M2: CNAG_01915, CNAG_02663.
  Protein lysine <=> Protein N6-methyl-L-lysine. Protein lysine + S-Adenosyl-L-methionine <=> Protein N6-methyl-L-lysine + S-Adenosyl-L-homocysteine (R03875, EC 2.1.1.354, 2.1.1.355, 2.1.1.357, 2.1.1.359, 2.1.1.360). Catalysed by [histone H3]-lysine9 N-trimethyltransferase SUV39H: CNAG_05404; [histone H3]-lysine4 N-trimethyltransferase SETD1: CNAG_01243; [histone H3]-lysine79 N-trimethyltransferase: CNAG_01882; [histone H3]-lysine36 N-dimethyltransferase SETMAR: CNAG_05423; [histone H3]-lysine36 N-trimethyltransferase: CNAG_03188.
  Protein N6-methyl-L-lysine <=> Protein N6,N6-dimethyl-L-lysine. S-Adenosyl-L-methionine + Protein N6-methyl-L-lysine <=> S-Adenosyl-L-homocysteine + Protein N6,N6-dimethyl-L-lysine (R04866, EC 2.1.1.354, 2.1.1.355, 2.1.1.357, 2.1.1.359, 2.1.1.360, 2.1.1.362). Catalysed by [histone H3]-lysine9 N-trimethyltransferase SUV39H: CNAG_05404; [histone H3]-lysine4 N-trimethyltransferase SETD1: CNAG_01243; [histone H3]-lysine79 N-trimethyltransferase: CNAG_01882; [histone H4]-N-methyl-L-lysine20 N-methyltransferase: CNAG_02749; [histone H3]-lysine36 N-dimethyltransferase SETMAR: CNAG_05423; [histone H3]-lysine36 N-trimethyltransferase: CNAG_03188.
  Protein N6,N6-dimethyl-L-lysine <=> Protein N6,N6,N6-trimethyl-L-lysine. S-Adenosyl-L-methionine + Protein N6,N6-dimethyl-L-lysine <=> S-Adenosyl-L-homocysteine + Protein N6,N6,N6-trimethyl-L-lysine (R04867, EC 2.1.1.354, 2.1.1.355, 2.1.1.359, 2.1.1.360). Catalysed by [histone H3]-lysine9 N-trimethyltransferase SUV39H: CNAG_05404; [histone H3]-lysine4 N-trimethyltransferase SETD1: CNAG_01243; [histone H3]-lysine79 N-trimethyltransferase: CNAG_01882; [histone H3]-lysine36 N-trimethyltransferase: CNAG_03188.
  Glutaminyl-tRNA <=> L-Glutamyl-tRNA(Gln). Glutaminyl-tRNA + L-Glutamate + Orthophosphate + ADP <=> L-Glutamyl-tRNA(Gln) + L-Glutamine + ATP + H2O (R03905, EC 6.3.5.7). Catalysed by aspartyl-tRNA(Asn)/glutamyl-tRNA(Gln) amidotransferase subunit B: CNAG_03540.
  3-Hydroxyisovaleryl-CoA <=> 3-Methylcrotonyl-CoA. 3-Hydroxyisovaleryl-CoA <=> 3-Methylcrotonyl-CoA + H2O (R04137, EC 4.2.1.17). Catalysed by enoyl-CoA hydratase: CNAG_04531.
  Globoside <=> alpha-D-Galactosyl-(1->4)-beta-D-galactosyl-(1->4)-beta-D-glucosyl-(1<->1)-ceramide. alpha-D-Galactosyl-(1->4)-beta-D-galactosyl-(1->4)-beta-D-glucosyl-(1<->1)-ceramide + N-Acetyl-D-galactosamine <=> Globoside + H2O (R04184, EC 3.2.1.52). Catalysed by hexosaminidase: CNAG_06659.
  (2S,3S)-3-Hydroxy-2-methylbutanoyl-CoA <=> 2-Methylacetoacetyl-CoA. (2S,3S)-3-Hydroxy-2-methylbutanoyl-CoA + NAD+ <=> 2-Methylacetoacetyl-CoA + NADH + H+ (R04203, EC 1.1.1.35). Catalysed by 3-hydroxyacyl-CoA dehydrogenase: CNAG_00861, CNAG_04308, CNAG_04553, CNAG_05378.
  (2S,3S)-3-Hydroxy-2-methylbutanoyl-CoA <=> 2-Methylbut-2-enoyl-CoA. (2S,3S)-3-Hydroxy-2-methylbutanoyl-CoA <=> 2-Methylbut-2-enoyl-CoA + H2O (R04204, EC 4.2.1.17). Catalysed by enoyl-CoA hydratase: CNAG_04531.
  2-Methylbut-2-enoyl-CoA <=> (S)-2-Methylbutanoyl-CoA. (S)-2-Methylbutanoyl-CoA + Acceptor <=> 2-Methylbut-2-enoyl-CoA + Reduced acceptor (R03172, EC 1.3.8.7). Catalysed by acyl-CoA dehydrogenase: CNAG_04688.
  N-Acetyl-D-galactosaminyl-(N-acetylneuraminyl)-D-galactosyl-D-glucosylceramide <=> GM3. N-Acetyl-D-galactosaminyl-(N-acetylneuraminyl)-D-galactosyl-D-glucosylceramide + H2O <=> GM3 + N-Acetyl-D-galactosamine (R04586, EC 3.2.1.52). Catalysed by hexosaminidase: CNAG_06659.
  5-Hydroxyindoleacetaldehyde <=> 5-Hydroxyindoleacetate. 5-Hydroxyindoleacetaldehyde + NAD+ + H2O <=> 5-Hydroxyindoleacetate + H+ + NADH (R04903, EC 1.2.1.3). Catalysed by aldehyde dehydrogenase (NAD+): CNAG_01078, CNAG_05113, CNAG_06010, CNAG_06018, CNAG_06628; aldehyde dehydrogenase family 7 member A1: CNAG_00735.
  5-Hydroxykynurenamine <=> 4,6-Dihydroxyquinoline. 5-Hydroxykynurenamine + H2O + Oxygen <=> 4,6-Dihydroxyquinoline + Ammonia + Hydrogen peroxide + H2O (R04908, EC 1.4.3.4). Catalysed by monoamine oxidase: CNAG_05027.
  Se-Methyl-L-selenocysteine <=> Methaneselenol. Se-Methyl-L-selenocysteine + H2O <=> Pyruvate + Ammonia + Methaneselenol (R09366, EC 4.4.1.1). Catalysed by cystathionine gamma-lyase: CNAG_06448.
  L-Selenocysteine <=> L-Selenocystathionine. O-Phosphorylhomoserine + L-Selenocysteine <=> L-Selenocystathionine + Orthophosphate (R04944, EC 2.5.1.48). Catalysed by cystathionine gamma-synthase: CNAG_01609.
  Selenohomocysteine <=> L-Selenomethionine. Selenohomocysteine + 5-Methyltetrahydropteroyltri-L-glutamate <=> L-Selenomethionine + Tetrahydropteroyltri-L-glutamate (R09365, EC 2.1.1.14). Catalysed by 5-methyltetrahydropteroyltriglutamate--homocysteine methyltransferase: CNAG_01890.
  L-Selenomethionine <=> Methaneselenol. L-Selenomethionine + H2O <=> Methaneselenol + Ammonia + 2-Oxobutanoate (R04770, EC 4.4.1.1). Catalysed by cystathionine gamma-lyase: CNAG_06448.
  L-Selenomethionine <=> Selenomethionyl-tRNA(Met). ATP + L-Selenomethionine + tRNA(Met) <=> AMP + Diphosphate + Selenomethionyl-tRNA(Met) (R04773, EC 6.1.1.10). Catalysed by methionyl-tRNA synthetase: CNAG_00007, CNAG_01305.
  L-Selenocysteine <=> L-Selenocystathionine. O-Succinyl-L-homoserine + L-Selenocysteine <=> L-Selenocystathionine + Succinate (R04946, EC 2.5.1.48). Catalysed by cystathionine gamma-synthase: CNAG_01609.
  GA2 <=> Lactosylceramide. GA2 + H2O <=> Lactosylceramide + N-Acetyl-D-galactosamine (R03492, EC 3.2.1.52). Catalysed by hexosaminidase: CNAG_06659.
  trans-3-Chloroacrylic acid <=> trans-3-Chloroallyl aldehyde. trans-3-Chloroallyl aldehyde + H2O <=> trans-3-Chloroacrylic acid + 2 H+ (R05237, EC 1.2.1.3). Catalysed by aldehyde dehydrogenase (NAD+): CNAG_01078, CNAG_05113, CNAG_06010, CNAG_06018, CNAG_06628.
  cis-3-Chloroacrylic acid <=> cis-3-Chloroallyl aldehyde. cis-3-Chloroallyl aldehyde + H2O <=> cis-3-Chloroacrylic acid + 2 H+ (R05238, EC 1.2.1.3). Catalysed by aldehyde dehydrogenase (NAD+): CNAG_01078, CNAG_05113, CNAG_06010, CNAG_06018, CNAG_06628.
  Chloroacetic acid <=> Chloroacetaldehyde. Chloroacetaldehyde + NAD+ + H2O <=> Chloroacetic acid + NADH + H+ (R05286, EC 1.2.1.3). Catalysed by aldehyde dehydrogenase (NAD+): CNAG_01078, CNAG_05113, CNAG_06010, CNAG_06018, CNAG_06628.
  cis-2-Chloro-4-carboxymethylenebut-2-en-1,4-olide <=> 2-Chloromaleylacetate. cis-2-Chloro-4-carboxymethylenebut-2-en-1,4-olide + H2O <=> 2-Chloromaleylacetate (R05511, EC 3.1.1.45). Catalysed by carboxymethylenebutenolidase: CNAG_00662.
  1-Phosphatidyl-1D-myo-inositol 3,5-bisphosphate <=> 1-Phosphatidyl-1D-myo-inositol 3-phosphate. ATP + 1-Phosphatidyl-1D-myo-inositol 3-phosphate <=> ADP + 1-Phosphatidyl-1D-myo-inositol 3,5-bisphosphate (R05802, EC 2.7.1.150). Catalysed by 1-phosphatidylinositol-3-phosphate 5-kinase: CNAG_01209.
  L-Allothreonine <=> Glycine. L-Allothreonine <=> Glycine + Acetaldehyde (R06171, EC 4.1.2.48). Catalysed by threonine aldolase: CNAG_02851.
  4-Fluoromuconolactone <=> 2-Maleylacetate. 4-Fluoromuconolactone + H2O <=> 2-Maleylacetate + Hydrofluoric acid (R08121, EC 3.1.1.45). Catalysed by carboxymethylenebutenolidase: CNAG_00662.
  Phosphatidylinositol-3,4,5-trisphosphate <=> 1-Phosphatidyl-1D-myo-inositol 3,4-bisphosphate. Phosphatidylinositol-3,4,5-trisphosphate + H2O <=> 1-Phosphatidyl-1D-myo-inositol 3,4-bisphosphate + Orthophosphate (R09827, EC 3.1.3.36). Catalysed by synaptojanin: CNAG_01532.
  Leukotriene C4 <=> Leukotriene D4. Leukotriene C4 + H2O <=> Leukotriene D4 + L-Glutamate (R09875, EC 3.4.19.14). Catalysed by gamma-glutamyltranspeptidase / glutathione hydrolase / leukotriene-C4 hydrolase: CNAG_01026.
  1D-chiro-Inositol <=> 1-Keto-D-chiro-inositol. 1D-chiro-Inositol + NAD+ <=> 1-Keto-D-chiro-inositol + NADH + H+ (R09951, EC 1.1.1.369). Catalysed by myo-inositol 2-dehydrogenase / D-chiro-inositol 1-dehydrogenase: CNAG_05320, CNAG_07626.
  Linamarin <=> Acetone cyanohydrin. Linamarin + H2O <=> Acetone cyanohydrin + beta-D-Glucose (R10040, EC 3.2.1.21). Catalysed by beta-glucosidase: CNAG_02588; beta-glucosidase: CNAG_05369, CNAG_06931, CNAG_06936, CNAG_06985, CNAG_07600, CNAG_07707.
  Very-long-chain (3R)-3-hydroxyacyl-CoA <=> Very-long-chain trans-2,3-dehydroacyl-CoA. Very-long-chain (3R)-3-hydroxyacyl-CoA <=> Very-long-chain trans-2,3-dehydroacyl-CoA + H2O (R10827, EC 4.2.1.134). Catalysed by very-long-chain (3R)-3-hydroxyacyl-CoA dehydratase: CNAG_02487.
  L-Allothreonine <=> L-2-Amino-3-oxobutanoic acid. L-Allothreonine + NADP+ <=> L-2-Amino-3-oxobutanoic acid + NADPH + H+ (R10851, EC 1.1.1.381). Catalysed by 3-hydroxy acid dehydrogenase / malonic semialdehyde reductase: CNAG_02935, CNAG_03623.
  1-Phosphatidyl-1D-myo-inositol 3,5-bisphosphate <=> 1-Phosphatidyl-1D-myo-inositol 5-phosphate. 1-Phosphatidyl-1D-myo-inositol 3,5-bisphosphate + H2O <=> 1-Phosphatidyl-1D-myo-inositol 5-phosphate + Orthophosphate (R10928, EC 3.1.3.95). Catalysed by myotubularin-related protein 6/7/8: CNAG_00390.
  (S)-2-Aminobutanoate <=> 2-Oxobutanoate. (S)-2-Aminobutanoate + 2-Oxoglutarate <=> 2-Oxobutanoate + L-Glutamate (R10991, EC 2.6.1.42). Catalysed by branched-chain amino acid aminotransferase: CNAG_05664, CNAG_06370.
  (S)-2-Aminobutanoate <=> gamma-L-Glutamyl-L-2-aminobutyrate. ATP + L-Glutamate + (S)-2-Aminobutanoate <=> ADP + Orthophosphate + gamma-L-Glutamyl-L-2-aminobutyrate (R10993, EC 6.3.2.2). Catalysed by glutamate---cysteine ligase catalytic subunit: CNAG_06300.
  gamma-L-Glutamyl-L-2-aminobutyrate <=> Ophthalmate. ATP + gamma-L-Glutamyl-L-2-aminobutyrate + Glycine <=> ADP + Orthophosphate + Ophthalmate (R10994, EC 6.3.2.3). Catalysed by glutathione synthase: CNAG_04647.
  C22972 <=> C22966 + Hexadecanoic acid. C22972 + H2O <=> C22966 + Hexadecanoic acid (R12687, EC 3.-.-.-). Catalysed by GPI inositol-deacylase: CNAG_05673.
  Daidzin <=> Daidzein. Daidzin + H2O <=> Daidzein + beta-D-Glucose (R13051, EC 3.2.1.21). Catalysed by beta-glucosidase: CNAG_05369, CNAG_06931, CNAG_06936, CNAG_06985, CNAG_07600, CNAG_07707.

## Other genes on the map
  CNAG_02315: ubiquinol-cytochrome c reductase, iron-sulfur subunit [K00411; EC 7.1.1.8]
  CNAG_01323: ubiquinol-cytochrome c reductase subunit 7 [K00417]
  CNAG_06400: plasma-membrane proton-efflux P-type ATPase [K01535; EC 7.1.2.1]
  CNAG_05918: ATP synthase subunit beta, mitochondrial [K02133; EC 7.1.2.2]
  CNAG_06767: F-type H -transporting ATPase subunit delta [K02134]
  CNAG_00894: hypothetical protein [K02135]
  CNAG_07487: F-type H -transporting ATPase subunit D [K02138]
  CNAG_00990: F-type H -transporting ATPase subunit H [K02141]
  CNAG_04439: V-type proton ATPase subunit B [K02147]
  CNAG_07590: V-type H -transporting ATPase subunit C [K02148]
  CNAG_00560: V-type H -transporting ATPase subunit E [K02150]
  CNAG_06407: cytochrome c oxidase subunit 7c [K02272]
  CNAG_01321: acyl carrier protein [K03955]
  CNAG_00329: NADH dehydrogenase (ubiquinone) 1 beta subcomplex 8 [K03964]
  CNAG_04525: glycosylphosphatidylinositol transamidase [K05289]
  CNAG_06655: phosphatidylinositol glycan, class K [K05290]
  CNAG_05775: phosphatidylinositol glycan, class S [K05291]
  CNAG_00401: phosphatidylinositol glycan, class U [K05293]
  CNAG_06782: hypothetical protein [K05535; EC 2.4.1.-]
  CNAG_04221: 6-phosphofructo-2-kinase/fructose-2, 6-bisphosphatase [K19029; EC 2.7.1.105, 3.1.3.46]

## Modules complete in this genome
  Valine/isoleucine biosynthesis, pyruvate => valine / 2-oxobutanoate => isoleucine (M00019)
  Tryptophan biosynthesis, chorismate => tryptophan (M00023)
  Tyrosine biosynthesis, chorismate => HPP => tyrosine (M00025)
  GABA (gamma-Aminobutyrate) shunt (M00027)
  C10-C20 isoprenoid biosynthesis, non-plant eukaryotes (M00367)
  Histidine biosynthesis, PRPP => histidine (M00026)
  Ornithine biosynthesis, glutamate => ornithine (M00028)
  Lysine biosynthesis, AAA pathway, 2-oxoglutarate => 2-aminoadipate => lysine (M00030)
  Ubiquinone biosynthesis, eukaryotes, 4-hydroxybenzoate + polyprenyl-PP => ubiquinone (M00128)
  Adenine ribonucleotide biosynthesis, IMP => ADP,ATP (M00049)
  De novo pyrimidine biosynthesis, glutamine (+ PRPP) => UMP (M00051)
  Pyrimidine ribonucleotide biosynthesis, UMP => UDP/UTP,CDP/CTP (M00052)
  Polyamine biosynthesis, arginine => ornithine => putrescine (M00134)
  Formaldehyde assimilation, xylulose monophosphate pathway (M00344)
  Deoxyribonucleotide biosynthesis, ADP/GDP/CDP/UDP => dATP/dGTP/dCTP/dUTP (M00053)
  Leucine degradation, leucine => acetoacetate + acetyl-CoA (M00036)
  beta-Oxidation, acyl-CoA synthesis (M00086)
  Cysteine biosynthesis, homocysteine + serine => cysteine (M00338)
  Succinate dehydrogenase (ubiquinone) (M00148)
  Citrate cycle, first carbon oxidation, oxaloacetate => 2-oxoglutarate (M00010)
  Citrate cycle, second carbon oxidation, 2-oxoglutarate => oxaloacetate (M00011)
  Glyoxylate cycle (M00012)
  Glycolysis, core module involving three-carbon compounds (M00002)
  Gluconeogenesis, oxaloacetate => fructose-6P (M00003)
  Glycolysis (Embden-Meyerhof pathway), glucose => pyruvate (M00001)
  Pentose phosphate pathway, non-oxidative phase, fructose-6P => ribose-5P (M00007)
  Citrate cycle (TCA cycle, Krebs cycle) (M00009)
  Threonine biosynthesis, aspartate => homoserine => threonine (M00018)
  Biotin biosynthesis, pimeloyl-ACP/CoA => biotin (M00123)
  Acylglycerol degradation (M00098)
  Sphingosine degradation (M00100)
  Assimilatory sulfate reduction, sulfate => H2S (M00176)
  Cytochrome bc1 complex respiratory unit (M00151)
  UDP-Glc biosynthesis, Glc => UDP-Glc (M00549)
  Glycine cleavage system (M00621)
  UDP-Gal biosynthesis, Gal => UDP-Gal (M00554)
  N-glycosylation by oligosaccharyltransferase (M00072)
  Isoleucine biosynthesis, threonine => 2-oxobutanoate => isoleucine (M00570)
  Leucine biosynthesis, 2-oxoisovalerate => 2-oxoisocaproate (M00432)
  Fatty acid biosynthesis, elongation (M00083)
  Pyruvate oxidation, pyruvate => acetyl-CoA (M00307)
  beta-Oxidation (M00087)
  Phosphatidylethanolamine (PE) biosynthesis, PA => PS => PE (M00093)
  Ceramide biosynthesis (M00094)
  Heme biosynthesis, animals and fungi, glycine => heme (M00868)
  Arginine biosynthesis, ornithine => arginine (M00844)
  Glycogen biosynthesis, glucose-1P => glycogen/starch (M00854)
  Lipoic acid biosynthesis, eukaryotes, octanoyl-ACP => dihydrolipoyl-H (M00882)
  UDP-GlcNAc biosynthesis, eukaryotes, Fru-6P => UDP-GlcNAc (M00892)
  Pyrimidine deoxyribonucleotide biosynthesis, UDP => dTTP (M00938)
  GDP-Man biosynthesis, Man => GDP-Man (M01015)
  GDP-Man biosynthesis, Fru-6P => GDP-Man (M01000)
